Starch and sucrose metabolism in Shewanella oneidensis MR-1
Subsystem of Luo2022 - iLJ1162-genome-scale metabolic network Shewanella oneidensis MR-1 (matthew169169/aivc), a genome-scale metabolic model of Shewanella oneidensis MR-1. It holds 6 reactions and 5 genes.
The model file names no subsystems; reactions are grouped by the subsystem or pathway that their identifiers have in BiGG, VMH, KEGG or MetaCyc, so a group may be only a fragment of its pathway.

reaction | equation | compartment | EC | gene rule | PMID
rxn00022_c0: maltose glucohydrolase | H2O + Maltose → 2 D-Glucose | cytosol | 3.2.1.20 | SO_2450 or SO_2213 | -
rxn08127_c0: Amylomaltase (maltotetraose) | Maltose + Maltotetraose ⇌ D-Glucose + Maltopentaose | cytosol | 2.4.1.25 | SO_1493 | -
rxn08128_c0: Amylomaltase (maltopentaose) | Maltose + Maltopentaose ⇌ D-Glucose + Maltohexaose | cytosol | 2.4.1.25 | SO_1493 | -
rxn08126_c0: Amylomaltase (maltotriose) | Maltose + Amylotriose ⇌ D-Glucose + Maltotetraose | cytosol | 2.4.1.25 | SO_1493 | -
rxn00695_c0: ATP alpha D glucose 1 phosphate adenylyltransferase | ATP + Glucose-1-phosphate → PPi + ADPglucose | cytosol | 2.7.7.27 | SO_1498 | -
rxn00700_c0: GTP:alpha-D-glucose-1-phosphate guanylyltransferase | GTP + Glucose-1-phosphate → PPi + GDP-glucose | cytosol | 2.7.7.34 | SO_2478 | -